One subsystem of 2585118.3 (emmamglass/ProbioticsAndWomensHealth), a genome-scale metabolic model of Alistipes communis: 4 reactions and 11 genes.
The model file names no subsystems; reactions are grouped by the subsystem or pathway that their identifiers have in BiGG, VMH, KEGG or MetaCyc, so a group may be only a fragment of its pathway.
Identifiers like bfs:BF9343_2818 are KEGG genes, often of other species, which seem to stand in for this genome's matching genes.

1. Beta-D-Glucosyl-2-Coumarinate Glucohydrolase, EC 3.2.1.21
   beta-D-Glucosyl-2-coumarinate + H2O <=> beta-D-Glucose + 2-Coumarinate  (cytosol)
   Genes: bfs:BF9343_2818 or acou:A5CBH24_14570 or pary:A4V02_09075 or acou:A5CBH24_15400 or acou:A5CBH24_25360 or acou:A5CBH24_04080 or salh:HMF8227_00894 or bis:DXK01_002960 or noa:BKM31_32915

2. phenylacrylic acid decarboxylase, EC 4.1.1.-
   4-Coumarate + H+ => 4-Vinylphenol + CO2  (cytosol)
   Genes: acou:A5CBH24_16350

3. rxn02415, EC 4.1.1.-
   Caffeate + H+ => 3,4-Dihydroxystyrene + CO2  (cytosol)
   Genes: acou:A5CBH24_16350

4. S-Adenosyl-L-Methionine:Caffeoyl-Coa 3-O-Methyltransferase, EC 2.1.1.104
   5-Hydroxyferuloyl-CoA + S-Adenosyl-L-methionine <=> Sinapoyl-CoA + S-Adenosyl-homocysteine + H+  (cytosol)
   Genes: acou:A5CBH24_24740

Subsystem: Phenylpropanoid biosynthesis